Valine, leucine, and isoleucine metabolism in Escherichia coli FDA506
Subsystem of AGORA2 Escherichia coli FDA506, a genome-scale metabolic model of Escherichia coli FDA506, version 2.01. It holds 32 reactions and 35 genes.

1. acyl-CoA dehydrogenase (Isobutiryl-CoA) (ACOADH2), EC 1.3.8.1
   2 isobutyryl-CoA(4-) + O2 → 2 2-Methylprop-2-enoyl-CoA + 2 H2O  (cytosol)
   Genes: BE93_RS21170

2. (2S)-alpha-Leucine 2,3-aminomutase (ALAM)
   L-leucine ⇌ (3R)-beta-Leucine  (cytosol)
   Genes: BE93_RS08680

3. dihydroxy-acid dehydratase (2,3-dihydroxy-3-methylbutanoate) (DHAD1), EC 4.2.1.9
   (R)-2,3-Dihydroxy-3-methylbutanoate → 3-methyl-2-oxobutanoate + H2O  (cytosol)
   Genes: 1005474.3.5107.peg

4. 3-methyl-2-oxobutanoate synthase (3MOBS), EC 2.3.3.13, 4.1.3.12
   3-Carboxy-3-hydroxy-4-methylpentanoate + CoA + H+ ⇌ 3-methyl-2-oxobutanoate + Acetyl-CoA + H2O  (cytosol)
   Genes: 1005474.3.585.peg

5. Valine Transaminase (VALTA), EC 2.6.1.42, 2.6.1.6
   2-Oxoglutarate + L-valine ⇌ 3-methyl-2-oxobutanoate + L-glutamate  (cytosol)
   Genes: 1005474.3.5106_18.peg

6. Valine-pyruvate aminotransferase, reversible (VPAMTr), EC 2.6.1.66
   Pyruvate + L-valine ⇌ 3-methyl-2-oxobutanoate + L-alanine  (cytosol)
   Genes: 1005474.3.4857.peg

7. Isoleucine Transaminase (ILETA), EC 2.6.1.42
   2-Oxoglutarate + L-isoleucine ⇌ 3-methyl-2-oxopentanoate + L-glutamate  (cytosol)
   Genes: 1005474.3.5106_18.peg

8. 2-oxoisovalerate dehydrogenase (acylating; 3-methyl-2-oxopentanoate) (OIVD3), EC 1.2.1.25
   3-methyl-2-oxopentanoate + CoA + NAD+ → 2-methylbutanoyl-CoA(4-) + CO2 + NADH  (cytosol)

9. (S)-2-methylbutanoyl-CoA:oxygen 2,3-oxidoreductase (ACOAD20), EC 1.3.8.1
   2 2-methylbutanoyl-CoA(4-) + O2 → 2 2-methylcrotonoyl-CoA(4-) + 2 H2O  (cytosol)
   Genes: BE93_RS21170

10. Leucine Transaminase (LEUTA), EC 2.6.1.42, 2.6.1.6, 2.6.1.67
   2-Oxoglutarate + L-leucine ⇌ 4-methyl-2-oxopentanoate + L-glutamate  (cytosol)
   Genes: 1005474.3.5106_18.peg

11. 2-oxoisovalerate dehydrogenase (acylating; 4-methyl-2-oxopentaoate) (OIVD1r), EC 1.2.1.25
   4-methyl-2-oxopentanoate + CoA + NAD+ ⇌ CO2 + Isovaleryl-CoA + NADH  (cytosol)

12. 3 hydroxyisobutyrate dehydrogenase (HIBD), EC 1.1.1.31
   3-hydroxy-2-methylpropanoate + NAD+ → 2-methyl-3-oxopropanoate + H+ + NADH  (cytosol)
   Genes: BE93_RS00940 or BE93_RS08330

13. (2R,3S)-3-methylmalate:NAD+ oxidoreductase (IPMD2)
   D-erythro-3-Methylmalate + NAD+ → 2-Oxobutanoate + CO2 + NADH  (cytosol)
   Genes: 1005474.3.584.peg

14. (S)-2-Aceto-2-hydroxybutanoate pyruvate-lyase (carboxylating) (ACHBPL), EC 2.2.1.6
   2-Oxobutanoate + Hydroxy ethyl Thiamin diphosphate ⇌ (S)-2-Aceto-2-hydroxybutanoate + Thiamine diphosphate  (cytosol)
   Genes: 1005474.3.5011_7.peg or 1005474.3.5012_6.peg or 1005474.3.5104_6.peg or 1005474.3.5105_7.peg or 1005474.3.589_6.peg or 1005474.3.590_7.peg

15. (S)-2-Aceto-2-hydroxybutanoate isomerase (2AHBUTI), EC 1.1.1.86, 5.4.99.3
   (S)-2-Aceto-2-hydroxybutanoate ⇌ (R)-3-Hydroxy-3-methyl-2-oxopentanoate  (cytosol)
   Genes: (BE93_RS01290 or WP_001301798.1) or (WP_001301798.1 or BE93_RS01290)

16. (R)-2,3-Dihydroxy-3-methylpentanoate:NADP+ oxidoreductase (23DHMPO), EC 1.1.1.86
   (R)-2,3-Dihydroxy-3-methylpentanoate + NADP+ ⇌ (R)-3-Hydroxy-3-methyl-2-oxopentanoate + H+ + NADPH  (cytosol)
   Genes: (BE93_RS01290 or WP_001301798.1) or (WP_001301798.1 or BE93_RS01290)

17. ketol-acid reductoisomerase (2-Acetolactate) (KARA2), EC 1.1.1.86
   (S)-2-Aceto-2-hydroxybutanoate + H+ + NADPH ⇌ (R)-2,3-Dihydroxy-3-methylpentanoate + NADP+  (cytosol)
   Genes: 1005474.3.5110.peg

18. Dihydroxy-acid dehydratase (2,3-dihydroxy-3-methylpentanoate) (DHAD2), EC 4.2.1.9
   (R)-2,3-Dihydroxy-3-methylpentanoate → 3-methyl-2-oxopentanoate + H2O  (cytosol)
   Genes: 1005474.3.5107.peg

19. pyruvatethiamin diphosphate acetaldehydetransferase (ACLS_a), EC 2.2.1.6
   H+ + Pyruvate + Thiamine diphosphate → CO2 + Hydroxy ethyl Thiamin diphosphate  (cytosol)
   Genes: ((BE93_RS22010 or WP_001301948.1 or BE93_RS01315 or BE93_RS01750) and (BE93_RS01320 or BE93_RS22015 or BE93_RS01745)) or (WP_000003820.1 or BE93_RS21850) or (WP_000168421.1 or WP_000751612.1)

20. 2-Acetolactate pyruvate-lyase (carboxylating) (ACLS_b), EC 2.2.1.6
   (S)-2-Acetolactate + Thiamine diphosphate ⇌ Hydroxy ethyl Thiamin diphosphate + Pyruvate  (cytosol)
   Genes: 1005474.3.5011_7.peg or 1005474.3.5012_6.peg or 1005474.3.5104_6.peg or 1005474.3.5105_7.peg or 1005474.3.589_6.peg or 1005474.3.590_7.peg

21. acetolactate synthase (ACLS), EC 2.2.1.6
   H+ + 2 Pyruvate → (S)-2-Acetolactate + CO2  (cytosol)
   Genes: WP_000751612.1 or WP_000168421.1

22. (S)-2-Acetolactate isomerase (ALACI), EC 5.4.99.3, 1.1.1.86
   (S)-2-Acetolactate ⇌ 2-Oxo-3-hydroxyisovalerate  (cytosol)
   Genes: 1005474.3.5110.peg

23. ketol-acid reductoisomerase (2,3-dihydroxy-3-methylbutanoate) (KARA3), EC 1.1.1.86
   (R)-2,3-Dihydroxy-3-methylbutanoate + NADP+ ⇌ 2-Oxo-3-hydroxyisovalerate + H+ + NADPH  (cytosol)
   Genes: 1005474.3.5110.peg

24. ketol-acid reductoisomerase (2,3-dihydroxy-3-methylbutanoate) (KARA1), EC 1.1.1.86
   (R)-2,3-Dihydroxy-3-methylbutanoate + NADP+ ⇌ (S)-2-Acetolactate + H+ + NADPH  (cytosol)
   Genes: 1005474.3.5110.peg

25. Lipoamide synthase (LPAMS), EC 1.2.4.1
   S-Acetyldihydrolipoamide + Thiamine diphosphate → Hydroxy ethyl Thiamin diphosphate + lipoamide  (cytosol)
   Genes: WP_000003820.1 or BE93_RS21850

26. 3-isopropylmalate dehydrogenase (EC 1.1.1.85) (IPMDr)
   3-Carboxy-2-hydroxy-4-methylpentanoate + NAD+ ⇌ 3-Carboxy-4-methyl-2-oxopentanoate + H+ + NADH  (cytosol)
   Genes: 1005474.3.584.peg

27. 2-Oxo-4-methyl-3-carboxypentanoate decarboxylation (OMCDC), EC 1.1.1.85
   3-Carboxy-4-methyl-2-oxopentanoate + H+ → 4-methyl-2-oxopentanoate + CO2  (cytosol)

28. 3-isopropylmalate dehydratase (IPPMIa), EC 4.2.1.33
   3-Carboxy-2-hydroxy-4-methylpentanoate ⇌ 2-Isopropylmaleate + H2O  (cytosol)
   Genes: 1005474.3.582_16.peg or 1005474.3.583_15.peg

29. 2-isopropylmalate hydratase (IPPMIb), EC 4.2.1.33
   2-Isopropylmaleate + H2O ⇌ 3-Carboxy-3-hydroxy-4-methylpentanoate  (cytosol)
   Genes: 1005474.3.582_16.peg or 1005474.3.583_15.peg

30. 2-Methylacetyl-CoA thiolase (MACCOAT), EC 2.3.1.16
   2-methylacetoacetyl-CoA(4-) + CoA → Acetyl-CoA + Propanoyl-CoA  (cytosol)
   Genes: BE93_RS08325 or BE93_RS00945

31. Methylmalonyl Coenzyme A Decarboxylase (MMCD), EC 4.1.1.9
   H+ + (S)-methylmalonyl-CoA(5-) → CO2 + Propanoyl-CoA  (cytosol)
   Genes: BE93_RS05640 or WP_000122080.1

32. (2R,3S)-2-methylmalyl-CoA hydro-lyase (2-methylfumaryl-CoA-forming) (MMCOAHL)
   L-erythro-3-Methylmalyl-CoA ⇌ H2O + H+ + Mesaconyl-CoA  (cytosol)
   Genes: BE93_RS08330 or BE93_RS00940

Genes: BE93_RS01290, WP_001301798.1, 1005474.3.585.peg, 1005474.3.5011_7.peg, 1005474.3.5012_6.peg, 1005474.3.5104_6.peg, 1005474.3.5105_7.peg, 1005474.3.589_6.peg, 1005474.3.590_7.peg, WP_000751612.1, WP_000168421.1, BE93_RS22010, WP_001301948.1, BE93_RS01315, BE93_RS01750, BE93_RS01320, BE93_RS22015, BE93_RS01745, WP_000003820.1, BE93_RS21850, BE93_RS21170, 1005474.3.5110.peg, BE93_RS08680, 1005474.3.5107.peg, BE93_RS00940, BE93_RS08330, 1005474.3.5106_18.peg, 1005474.3.584.peg, 1005474.3.582_16.peg, 1005474.3.583_15.peg, BE93_RS08325, BE93_RS00945, BE93_RS05640, WP_000122080.1, 1005474.3.4857.peg